One subsystem of model_tgondii_dss (BioSystemsUM/merlinv4_paper), a genome-scale metabolic model of Toxoplasma gondii ME49: 8 reactions and 3 genes.

1. ATP + Octanoic acid + Lipoyl-carrier protein E2 <=> [Lipoyl-carrier protein E2]-N6-octanoyl-L-lysine + AMP + Diphosphate, EC 6.3.1.20
   ATP + Octanoic acid + Lipoyl-carrier protein E2 <-> Diphosphate + AMP + [Lipoyl-carrier protein E2]-N6-octanoyl-L-lysine  (inside)
   Genes: TGME49_271820
   KEGG R12429

2. Octanoyl-[acp] + Lipoyl-carrier protein E2 <=> [Lipoyl-carrier protein E2]-N6-octanoyl-L-lysine + Acyl-carrier protein, EC 2.3.1.181
   Lipoyl-carrier protein E2 + Octanoyl-[acp] <-> Acyl-carrier protein + [Lipoyl-carrier protein E2]-N6-octanoyl-L-lysine  (inside)
   Genes: TGME49_315640
   KEGG R12427

3. Octanoyl-[acp] + Glycine cleavage system H <=> [Glycine cleavage system H]-N6-octanoyl-L-lysine + Acyl-carrier protein, EC 2.3.1.181
   Glycine cleavage system H + Octanoyl-[acp] <-> Acyl-carrier protein + [Glycine cleavage system H]-N6-octanoyl-L-lysine  (inside)
   Genes: TGME49_315640
   KEGG R12428

4. [Glycine cleavage system H]-N6-octanoyl-L-lysine + [Fe-S] cluster scaffold protein carrying a [4Fe-4S]2+ cluster + 2 S-Adenosyl-L-methionine + 2 Reduced [2Fe-2S] ferredoxin + 8 H+ <=> Dihydrolipoylprotein + [Fe-S] cluster scaffold protein + 2 Hydrogen sulfide + 4 Fe2+ + 2 L-Methionine + 2 5'-Deoxyadenosine + 2 Oxidized [2Fe-2S] ferredoxin, EC 2.8.1.8
   2 Reduced [2Fe-2S] ferredoxin + 8 H+ + 2 S-Adenosyl-L-methionine + [Glycine cleavage system H]-N6-octanoyl-L-lysine + [Fe-S] cluster scaffold protein carrying a [4Fe-4S]2+ cluster <-> [Fe-S] cluster scaffold protein + 2 L-Methionine + 2 Hydrogen sulfide + Dihydrolipoylprotein + 4 Fe2+ + 2 Oxidized [2Fe-2S] ferredoxin + 2 5'-Deoxyadenosine  (inside)
   Genes: LIPA [TGME49_226400]
   KEGG R12424

5. [Lipoyl-carrier protein E2]-N6-octanoyl-L-lysine + [Fe-S] cluster scaffold protein carrying a [4Fe-4S]2+ cluster + 2 S-Adenosyl-L-methionine + 2 Reduced [2Fe-2S] ferredoxin + 8 H+ <=> Enzyme N6-(dihydrolipoyl)lysine + [Fe-S] cluster scaffold protein + 2 Hydrogen sulfide + 4 Fe2+ + 2 L-Methionine + 2 5'-Deoxyadenosine + 2 Oxidized [2Fe-2S] ferredoxin, EC 2.8.1.8
   2 Reduced [2Fe-2S] ferredoxin + 8 H+ + 2 S-Adenosyl-L-methionine + [Lipoyl-carrier protein E2]-N6-octanoyl-L-lysine + [Fe-S] cluster scaffold protein carrying a [4Fe-4S]2+ cluster <-> [Fe-S] cluster scaffold protein + Enzyme N6-(dihydrolipoyl)lysine + 2 L-Methionine + 2 Hydrogen sulfide + 4 Fe2+ + 2 Oxidized [2Fe-2S] ferredoxin + 2 5'-Deoxyadenosine  (inside)
   Genes: LIPA [TGME49_226400]
   KEGG R12423

6. ATP + (R)-Lipoate + Glycine cleavage system H <=> Lipoylprotein + AMP + Diphosphate, EC 6.3.1.20
   Glycine cleavage system H + ATP + (R)-Lipoate <-> Diphosphate + AMP + Lipoylprotein  (inside)
   Genes: TGME49_271820
   KEGG R12433

7. ATP + (R)-Lipoate <=> Diphosphate + Lipoyl-AMP, EC 6.3.1.20
   ATP + (R)-Lipoate <-> Diphosphate + Lipoyl-AMP  (inside)
   Genes: TGME49_271820
   KEGG R07770

8. ATP + (R)-Lipoate + Lipoyl-carrier protein E2 <=> Enzyme N6-(lipoyl)lysine + AMP + Diphosphate, EC 6.3.1.20
   ATP + Lipoyl-carrier protein E2 + (R)-Lipoate <-> Diphosphate + AMP + Enzyme N6-(lipoyl)lysine  (inside)
   Genes: TGME49_271820
   KEGG R12449

Subsystem: Lipoic acid metabolism